One subsystem of Methylocystis_sp (SergioBordel/ModelsMethanotrophs), a genome-scale metabolic model of an organism or community that the file does not name: 3 reactions and 2 genes.
The model file names no subsystems; reactions are grouped by the subsystem or pathway that their identifiers have in BiGG, VMH, KEGG or MetaCyc, so a group may be only a fragment of its pathway.

reaction | equation | compartment | EC | gene rule | PMID
4-hydroxy-5-phenyltetrahydro-1,3-oxazin-2-one:NAD+ oxidoreductase | NAD + 4-Hydroxy-5-phenyltetrahydro-1,3-oxazin-2-one <=> NADH + H+ + 5-Phenyl-1,3-oxazinane-2,4-dione | cytosol_0 | 1.1.1.1 | 6666666.293523.peg.1210 or 6666666.293523.peg.2675 | -
alcophosphamide:NAD+ oxidoreductase | NADH + H+ + Aldophosphamide <=> NAD + Alcophosphamide | cytosol_0 | 1.1.1.1 | 6666666.293523.peg.1210 or 6666666.293523.peg.2675 | -
2-phenyl-1,3-propanediol monocarbamate:NAD+ oxidoreductase | NAD + 2-Phenyl-1,3-propanediol monocarbamate <=> NADH + H+ + 3-Carbamoyl-2-phenylpropionaldehyde | cytosol_0 | 1.1.1.1 | 6666666.293523.peg.2675 or 6666666.293523.peg.1210 | -

Subsystem: Drug metabolism - cytochrome P450